Carotenoid biosynthesis in Bradyrhizobium sp. (strain ORS278)
Subsystem of Path2Models BMID000000141007, a genome-scale metabolic model of Bradyrhizobium sp. (strain ORS278). It holds 38 reactions and 11 genes.
The model assigns no subsystems; reactions are grouped by the KEGG pathway of their KEGG reaction, so a group may be only a fragment of its pathway. Arrows are two-way because the pipeline did not curate directions.

1. demethylspheroidene O-methyltransferase, EC 2.1.1.-, 2.1.1.210
   H(+) + S-adenosyl-L-homocysteine + methoxyneurosporene ⇌ S-adenosyl-L-methionine + 1-hydroxyneurosporene  (intracellular)
   Genes: BRADO1616

2. 1-hydroxy-1,2-dihydrolycopene:acceptor oxidoreductase, EC 1.3.99.27
   demethylspheroidene ⇌ 1-hydroxyneurosporene  (intracellular)
   Genes: BRADO1614

3. lycopene hydro-lyase (1-hydroxy-1,2-dihydrolycopene-forming), EC 4.2.1.131
   H2O + neurosporene ⇌ 1-hydroxyneurosporene  (intracellular)
   Genes: BRADO1613

4. S-adenosyl-L-methionine:demethylspheroidene O-methyltransferase, EC 2.1.1.210
   H(+) + S-adenosyl-L-homocysteine + spheroidene ⇌ S-adenosyl-L-methionine + demethylspheroidene  (intracellular)
   Genes: BRADO1616

5. S-adenosyl-L-methionine:demethylspheroidene O-methyltransferase, EC 2.1.1.-, 2.1.1.210
   H(+) + S-adenosyl-L-homocysteine + spirilloxanthin ⇌ S-adenosyl-L-methionine + hydroxyspirilloxanthin  (intracellular)
   Genes: BRADO1616

6. 1-hydroxy-1,2-dihydrolycopene:acceptor oxidoreductase, EC 1.3.99.27
   rhodovibrin ⇌ hydroxyspirilloxanthin  (intracellular)
   Genes: BRADO1614

7. S-adenosyl-L-methionine:demethylspheroidene O-methyltransferase, EC 2.1.1.210
   H(+) + S-adenosyl-L-homocysteine + 3,4,3',4'-Tetrahydrospirilloxanthin ⇌ S-adenosyl-L-methionine + 3',4'-Dihydrorhodovibrin  (intracellular)
   Genes: BRADO1616

8. lycopene hydro-lyase (1-hydroxy-1,2-dihydrolycopene-forming), EC 4.2.1.131
   H2O + 3,4-Dihydroanhydrorhodovibrin ⇌ 3',4'-Dihydrorhodovibrin  (intracellular)
   Genes: BRADO1613

9. S-adenosyl-L-methionine:demethylspheroidene O-methyltransferase, EC 2.1.1.210
   H(+) + S-adenosyl-L-homocysteine + 3,4-Dihydroanhydrorhodovibrin ⇌ rhodopin + S-adenosyl-L-methionine  (intracellular)
   Genes: BRADO1616

10. 1-hydroxy-1,2-dihydrolycopene:acceptor oxidoreductase, EC 1.3.99.27
   AH2 + (3E)-3,4-didehydrorhodopin ⇌ rhodopin + an oxidized electron acceptor  (intracellular)
   Genes: BRADO1614

11. lycopene hydro-lyase (1-hydroxy-1,2-dihydrolycopene-forming), EC 4.2.1.131
   H2O + lycopene ⇌ rhodopin  (intracellular)
   Genes: BRADO1613

12. 15-cis-phytoene:acceptor oxidoreductase, EC 1.3.99.-, 1.3.99.28, 1.3.99.29, 1.3.99.30, 1.3.99.31
   15-cis-phytoene + an oxidized electron acceptor ⇌ all-trans-phytofluene + AH2  (intracellular)
   Genes: BRADO1610 or BRADO6507

13. 15-cis-phytoene:acceptor oxidoreductase, EC 1.3.5.5, 1.3.99.-, 1.3.99.28, 1.3.99.29, 1.3.99.30, 1.3.99.31
   all-trans-zeta-carotene + AH2 ⇌ all-trans-phytofluene + an oxidized electron acceptor  (intracellular)
   Genes: BRADO1610 or BRADO6507

14. Neurosporene, hydrogen-donor:oxygen oxidoreductase, EC 1.3.5.6, 1.3.99.26, 1.3.99.30, 1.3.99.31
   2 H2O + lycopene + an oxidized electron acceptor ⇌ AH2 + dioxygen + neurosporene  (intracellular)
   Genes: BRADO1610 or BRADO6507

15. zeta-Carotene, hydrogen-donor:oxygen oxidoreductase, EC 1.3.5.6, 1.3.99.26, 1.3.99.28, 1.3.99.30, 1.3.99.31
   2 H2O + an oxidized electron acceptor + neurosporene ⇌ all-trans-zeta-carotene + AH2 + dioxygen  (intracellular)
   Genes: BRADO1610 or BRADO6507

16. carotenoid beta-end group lyase (decyclizing), EC 5.5.1.-, 5.5.1.19
   neurosporene ⇌ beta-zeacarotene  (intracellular)
   Genes: BRADO6508

17. carotenoid beta-end group lyase (decyclizing), EC 5.5.1.19
   beta-zeacarotene ⇌ 7,8-Dihydro-beta-carotene  (intracellular)
   Genes: BRADO6508

18. S-adenosyl-L-methionine:demethylspheroidene O-methyltransferase, EC 2.1.1.-, 2.1.1.210
   H(+) + S-adenosyl-L-homocysteine + anhydrorhodovibrin ⇌ S-adenosyl-L-methionine + (3E)-3,4-didehydrorhodopin  (intracellular)
   Genes: BRADO1616

19. lycopene hydro-lyase (1-hydroxy-1,2-dihydrolycopene-forming), EC 4.2.1.131
   H2O + anhydrorhodovibrin ⇌ rhodovibrin  (intracellular)
   Genes: BRADO1613

20. lycopene hydro-lyase (1-hydroxy-1,2-dihydrolycopene-forming), EC 4.2.1.131
   H2O + spheroiden-2-one ⇌ Hydroxyspheroidenone  (intracellular)
   Genes: BRADO1613

21. lycopene hydro-lyase (1-hydroxy-1,2-dihydrolycopene-forming), EC 4.2.1.131
   H2O + spheroidene ⇌ Hydroxyspheroidene  (intracellular)
   Genes: BRADO1613

22. lycopene hydro-lyase (1-hydroxy-1,2-dihydrolycopene-forming), EC 4.2.1.131
   H2O + Chlorobactene ⇌ Hydroxychlorobactene  (intracellular)
   Genes: BRADO1613

23. R07571
   zeaxanthin ⇌ adonixanthin  (intracellular)
   Genes: BRADO6505

24. R07573
   astaxanthin ⇌ adonixanthin  (intracellular)
   Genes: BRADO6505

25. R07564
   beta-cryptoxanthin ⇌ 3'-hydroxyechinenone  (intracellular)
   Genes: BRADO6505

26. R07566
   adonirubin ⇌ 3'-hydroxyechinenone  (intracellular)
   Genes: BRADO6505

27. R07565
   beta-cryptoxanthin ⇌ 3-hydroxyechinenone  (intracellular)
   Genes: BRADO6505

28. R07567
   adonirubin ⇌ 3-hydroxyechinenone  (intracellular)
   Genes: BRADO6505

29. R07563
   canthaxanthin ⇌ echinenone  (intracellular)
   Genes: BRADO6505

30. R05345
   all-trans-beta-carotene ⇌ echinenone  (intracellular)
   Genes: BRADO6505

31. R07557
   (3S,2'S)-4-Ketomyxol 2'-alpha-L-fucoside ⇌ myxol-2' fucoside  (intracellular)
   Genes: BRADO6505

32. carotenoid beta-end group lyase (decyclizing), EC 5.5.1.19
   all-trans-beta-carotene ⇌ gamma-carotene  (intracellular)
   Genes: BRADO6508

33. lycopene hydro-lyase (1-hydroxy-1,2-dihydrolycopene-forming), EC 4.2.1.131
   gamma-carotene + H2O ⇌ 1'-Hydroxy-gamma-carotene  (intracellular)
   Genes: BRADO1613

34. carotenoid beta-end group lyase (decyclizing), EC 5.5.1.19
   lycopene ⇌ gamma-carotene  (intracellular)
   Genes: BRADO6508

35. carotenoid beta-end group lyase (decyclizing), EC 5.5.1.-, 5.5.1.19
   delta-carotene ⇌ alpha-carotene  (intracellular)
   Genes: BRADO6508

36. Geranylgeranyl-diphosphate:geranylgeranyl-diphosphate geranylgeranyltransferase, EC 2.5.1.32, 2.5.1.99
   2 Geranylgeranyl diphosphate ⇌ diphosphate(3-) + (1R,2R,3R)-prephytoene diphosphate  (intracellular)
   Genes: BRADO1611 or BRADO2628 or BRADO4032 or BRADO6506

37. prephytoene diphosphate:geranylgeranyl-diphosphate geranylgeranyltransferase, EC 2.5.1.32
   diphosphate(3-) + 15-cis-phytoene ⇌ (1R,2R,3R)-prephytoene diphosphate  (intracellular)
   Genes: BRADO1611 or BRADO2628 or BRADO4032 or BRADO6506

38. prephytoene diphosphate:geranylgeranyl-diphosphate geranylgeranyltransferase, EC 2.5.1.32, 2.5.1.99
   diphosphate(3-) + all-trans-phytoene ⇌ (1R,2R,3R)-prephytoene diphosphate  (intracellular)
   Genes: BRADO1611 or BRADO2628 or BRADO4032 or BRADO6506

Genes: BRADO1616, BRADO6508, BRADO1614, BRADO1613, BRADO6505, BRADO1611, BRADO2628, BRADO4032, BRADO6506, BRADO1610, BRADO6507